A KEGG organism pathway
Organism: Streptococcus suis T15 (Prokaryotes > Bacteria > Bacilli > Streptococcus)
Projected from a reference pathway through KEGG orthologs, so not all of it need apply to this organism.

## Reaction sequence 1
1) UMP <=> UDP. ATP + UMP <=> ADP + UDP (R00158, EC 2.7.4.22). Catalysed by uridylate kinase: pyrH (T15_0639).
2) UDP <=> UTP. ATP + UDP <=> ADP + UTP (R00156, EC 2.7.4.6). Catalysed by nucleoside-diphosphate kinase: ndk (T15_1121).
3) UTP => CTP. ATP + UTP + Ammonia <=> ADP + Orthophosphate + CTP (R00571, EC 6.3.4.2). Catalysed by CTP synthase: pyrG (T15_0341). Alternatively: ATP + UTP + L-Glutamine + H2O <=> ADP + Orthophosphate + CTP + L-Glutamate (R00573, EC 6.3.4.2). Catalysed by CTP synthase: pyrG.
4) CTP <=> CDP. ATP + CDP <=> ADP + CTP (R00570, EC 2.7.4.6). Catalysed by nucleoside-diphosphate kinase: ndk.

## Reaction sequence 2
1) Pantothenate => D-4'-Phosphopantothenate. ATP + Pantothenate <=> ADP + D-4'-Phosphopantothenate (R03018, EC 2.7.1.33). Catalysed by type I pantothenate kinase: coaA (T15_0856).
2) D-4'-Phosphopantothenate => (R)-4'-Phosphopantothenoyl-L-cysteine. CTP + D-4'-Phosphopantothenate + L-Cysteine <=> CMP + Diphosphate + (R)-4'-Phosphopantothenoyl-L-cysteine (R04231, EC 6.3.2.5). Catalysed by phosphopantothenate---cysteine ligase (CTP): T15_1299.
3) (R)-4'-Phosphopantothenoyl-L-cysteine => Pantetheine 4'-phosphate. (R)-4'-Phosphopantothenoyl-L-cysteine <=> Pantetheine 4'-phosphate + CO2 (R03269, EC 4.1.1.36). Catalysed by phosphopantothenoylcysteine decarboxylase: coaC (T15_1300).
4) Pantetheine 4'-phosphate => Dephospho-CoA. ATP + Pantetheine 4'-phosphate <=> Diphosphate + Dephospho-CoA (R03035, EC 2.7.7.3). Catalysed by pantetheine-phosphate adenylyltransferase: coaD (T15_1745), T15_2044.
5) Dephospho-CoA => CoA. ATP + Dephospho-CoA <=> ADP + CoA (R00130, EC 2.7.1.24). Catalysed by dephospho-CoA kinase: coaE (T15_0560).

## Reaction sequence 3
1) IMP => N6-(1,2-Dicarboxyethyl)-AMP. GTP + IMP + L-Aspartate <=> GDP + Orthophosphate + N6-(1,2-Dicarboxyethyl)-AMP (R01135, EC 6.3.4.4). Catalysed by adenylosuccinate synthase: purA (T15_2039).
2) N6-(1,2-Dicarboxyethyl)-AMP => AMP. N6-(1,2-Dicarboxyethyl)-AMP <=> Fumarate + AMP (R01083, EC 4.3.2.2). Catalysed by adenylosuccinate lyase: purB (T15_0037).
3) AMP => ADP. ATP + AMP <=> 2 ADP (R00127, EC 2.7.4.3). Catalysed by adenylate kinase: adk (T15_0092).
4) ADP => ATP. ATP + NDP <=> ADP + Nucleoside triphosphate (R00331, EC 2.7.4.6). Catalysed by nucleoside-diphosphate kinase: ndk.

## Reaction sequence 4
1) Tetrahydrofolate => 5,10-Methylenetetrahydrofolate. 5,10-Methylenetetrahydrofolate + Glycine + H2O <=> Tetrahydrofolate + L-Serine (R00945, EC 2.1.2.1). Catalysed by glycine hydroxymethyltransferase: glyA (T15_1111).
2) 5,10-Methylenetetrahydrofolate <=> 5,10-Methenyltetrahydrofolate. 5,10-Methylenetetrahydrofolate + NADP+ <=> 5,10-Methenyltetrahydrofolate + NADPH (R01220, EC 1.5.1.5). Catalysed by methylenetetrahydrofolate dehydrogenase (NADP+) / methenyltetrahydrofolate cyclohydrolase: folD (T15_0488).
3) 5,10-Methenyltetrahydrofolate <=> 10-Formyltetrahydrofolate. 5,10-Methenyltetrahydrofolate + H2O <=> 10-Formyltetrahydrofolate + H+ (R01655, EC 3.5.4.9). Catalysed by methylenetetrahydrofolate dehydrogenase (NADP+) / methenyltetrahydrofolate cyclohydrolase: folD.
4) 10-Formyltetrahydrofolate => Tetrahydrofolate. Tetrahydrofolate + Formate + ATP <=> ADP + Orthophosphate + 10-Formyltetrahydrofolate (R00943, EC 6.3.4.3). Catalysed by formate--tetrahydrofolate ligase: fhs (T15_1298).

## Reaction sequence 5
1) L-Glutamine => Carbamoyl phosphate. 2 ATP + L-Glutamine + HCO3- + H2O <=> 2 ADP + Orthophosphate + L-Glutamate + Carbamoyl phosphate (R00575, EC 6.3.5.5). Catalysed by carbamoyl-phosphate synthase large subunit: carB (T15_1164); carbamoyl-phosphate synthase small subunit: carA (T15_1166).
2) Carbamoyl phosphate => N-Carbamoyl-L-aspartate. Carbamoyl phosphate + L-Aspartate <=> Orthophosphate + N-Carbamoyl-L-aspartate (R01397, EC 2.1.3.2). Catalysed by aspartate carbamoyltransferase catalytic subunit: pyrB (T15_1167).
3) N-Carbamoyl-L-aspartate => (S)-Dihydroorotate. (S)-Dihydroorotate + H2O <=> N-Carbamoyl-L-aspartate (R01993, EC 3.5.2.3). Catalysed by dihydroorotase: pyrC (T15_1012).
4) (S)-Dihydroorotate => Orotate. (S)-Dihydroorotate + Fumarate <=> Orotate + Succinate (R01867, EC 1.3.98.1). Catalysed by dihydroorotate dehydrogenase (fumarate): pyrD (T15_0241). Alternatively: (S)-Dihydroorotate + NAD+ <=> Orotate + H+ + NADH (R01869, EC 1.3.1.14). Catalysed by dihydroorotate dehydrogenase electron transfer subunit: pyrDII (T15_1005); dihydroorotate dehydrogenase (NAD+) catalytic subunit: T15_1006.
5) Orotate + 5-Phospho-alpha-D-ribose 1-diphosphate => Orotidine 5'-phosphate. Orotidine 5'-phosphate + Diphosphate <=> Orotate + 5-Phospho-alpha-D-ribose 1-diphosphate (R01870, EC 2.4.2.10). Catalysed by orotate phosphoribosyltransferase: pyrE (T15_1009).
6) Orotidine 5'-phosphate => UMP. Orotidine 5'-phosphate <=> UMP + CO2 (R00965, EC 4.1.1.23). Catalysed by orotidine-5'-phosphate decarboxylase: pyrF (T15_1007).

## Reaction sequence 6 (genes listed for only part of it)
1) Malonyl-[acyl-carrier protein] => Malonyl-[acp] methyl ester. Reaction R09543. No gene is listed for this step.
2) Malonyl-[acp] methyl ester => 3-Ketoglutaryl-[acp] methyl ester. Malonyl-[acp] methyl ester + Malonyl-[acyl-carrier protein] <=> 3-Ketoglutaryl-[acp] methyl ester + CO2 + Acyl-carrier protein (R10115, EC 2.3.1.179). Catalysed by 3-oxoacyl-[acyl-carrier-protein] synthase II: fabF (T15_1860).
3) 3-Ketoglutaryl-[acp] methyl ester => 3-Hydroxyglutaryl-[acp] methyl ester. 3-Ketoglutaryl-[acp] methyl ester + NADPH + H+ <=> 3-Hydroxyglutaryl-[acp] methyl ester + NADP+ (R10116, EC 1.1.1.100). Catalysed by 3-oxoacyl-[acyl-carrier protein] reductase: fabG (T15_1582), T15_1861.
4) 3-Hydroxyglutaryl-[acp] methyl ester => Enoylglutaryl-[acp] methyl ester. 3-Hydroxyglutaryl-[acp] methyl ester <=> Enoylglutaryl-[acp] methyl ester + H2O (R10117, EC 4.2.1.59). Catalysed by 3-hydroxyacyl-[acyl-carrier-protein] dehydratase: fabZ (T15_1858).
5) Enoylglutaryl-[acp] methyl ester => Glutaryl-[acp] methyl ester. Reaction R10118. No gene is listed for this step.
6) Glutaryl-[acp] methyl ester => 3-Ketopimeloyl-[acp] methyl ester. Glutaryl-[acp] methyl ester + Malonyl-[acyl-carrier protein] <=> 3-Ketopimeloyl-[acp] methyl ester + CO2 + Acyl-carrier protein (R10119, EC 2.3.1.179). Catalysed by 3-oxoacyl-[acyl-carrier-protein] synthase II: fabF.
7) 3-Ketopimeloyl-[acp] methyl ester => 3-Hydroxypimeloyl-[acp] methyl ester. 3-Ketopimeloyl-[acp] methyl ester + NADPH + H+ <=> 3-Hydroxypimeloyl-[acp] methyl ester + NADP+ (R10120, EC 1.1.1.100). Catalysed by 3-oxoacyl-[acyl-carrier protein] reductase: fabG, T15_1861.
8) 3-Hydroxypimeloyl-[acp] methyl ester => Enoylpimeloyl-[acp] methyl ester. 3-Hydroxypimeloyl-[acp] methyl ester <=> Enoylpimeloyl-[acp] methyl ester + H2O (R10121, EC 4.2.1.59). Catalysed by 3-hydroxyacyl-[acyl-carrier-protein] dehydratase: fabZ.
9) Enoylpimeloyl-[acp] methyl ester => Pimeloyl-[acyl-carrier protein] methyl ester. Reaction R10122. No gene is listed for this step.
10) Pimeloyl-[acyl-carrier protein] methyl ester => Pimeloyl-[acyl-carrier protein]. Reaction R09725. No gene is listed for this step.

## Further reactions
- L-Glutamate => L-Glutamyl-tRNA(Glu). tRNA(Glu) + L-Glutamate + ATP <=> L-Glutamyl-tRNA(Glu) + Diphosphate + AMP (R05578, EC 6.1.1.24). Catalysed by nondiscriminating glutamyl-tRNA synthetase: gltX1 (T15_2094).
- 5-Amino-6-(5'-phospho-D-ribitylamino)uracil => 5-Amino-6-(1-D-ribitylamino)uracil. 5-Amino-6-(5'-phospho-D-ribitylamino)uracil + H2O <=> 5-Amino-6-(1-D-ribitylamino)uracil + Orthophosphate (R07280, EC 3.1.3.104). Catalysed by 5-amino-6-(5-phospho-D-ribitylamino)uracil phosphatase: T15_1839.
- Riboflavin => FMN. ATP + Riboflavin <=> ADP + FMN (R00549, EC 2.7.1.26). Catalysed by riboflavin kinase / FMN adenylyltransferase: ribF (T15_0823).
- FMN => FAD. ATP + FMN <=> Diphosphate + FAD (R00161, EC 2.7.7.2). Catalysed by riboflavin kinase / FMN adenylyltransferase: ribF.
- Adenylyl-[sulfur-carrier protein] => Thiocarboxy-[sulfur-carrier protein]. [Enzyme]-S-sulfanylcysteine + Adenylyl-[sulfur-carrier protein] + Reduced acceptor <=> AMP + Thiocarboxy-[sulfur-carrier protein] + [Enzyme]-cysteine + Acceptor (R07461, EC 2.8.1.4). Catalysed by tRNA uracil 4-sulfurtransferase: thiI (T15_1178).
- 1,4-Dihydroxy-2-naphthoate + all-trans-Polyprenyl diphosphate => Demethylmenaquinol. all-trans-Polyprenyl diphosphate + 1,4-Dihydroxy-2-naphthoate <=> Demethylmenaquinol + Diphosphate + CO2 (R10757, EC 2.5.1.74). Catalysed by 1,4-dihydroxy-2-naphthoate polyprenyltransferase: T15_1814.
- Nicotinate D-ribonucleotide => Deamino-NAD+. ATP + Nicotinate D-ribonucleotide <=> Diphosphate + Deamino-NAD+ (R03005, EC 2.7.7.18). Catalysed by nicotinate-nucleotide adenylyltransferase: nadD (T15_0371).
- Deamino-NAD+ => NAD+. ATP + Deamino-NAD+ + Ammonia <=> AMP + Diphosphate + NAD+ (R00189, EC 6.3.1.5). Catalysed by NAD+ synthase: nadE (T15_1739).
- D-Fructose 6-phosphate => D-Mannose 6-phosphate. D-Mannose 6-phosphate <=> D-Fructose 6-phosphate (R00772, EC 5.3.1.8). Catalysed by mannose-6-phosphate isomerase: manA (T15_1623).
- 7,8-Dihydroneopterin => 6-(Hydroxymethyl)-7,8-dihydropterin. 7,8-Dihydroneopterin <=> Glycolaldehyde + 6-(Hydroxymethyl)-7,8-dihydropterin (R03504, EC 4.1.2.25). Catalysed by 7,8-dihydroneopterin aldolase/epimerase/oxygenase: folB (T15_0846).
- 6-(Hydroxymethyl)-7,8-dihydropterin => Dihydropteroate. 6-(Hydroxymethyl)-7,8-dihydropterin + 4-Aminobenzoate <=> Dihydropteroate + H2O (R03066, EC 2.5.1.15). Catalysed by dihydropteroate synthase: folP (T15_0847).
- 6-Hydroxymethyl-7,8-dihydropterin diphosphate => Dihydropteroate. 6-Hydroxymethyl-7,8-dihydropterin diphosphate + 4-Aminobenzoate <=> Diphosphate + Dihydropteroate (R03067, EC 2.5.1.15). Catalysed by dihydropteroate synthase: folP.
- Dihydropteroate => Dihydrofolate. ATP + Dihydropteroate + L-Glutamate <=> ADP + Orthophosphate + Dihydrofolate (R02237, EC 6.3.2.12, 6.3.2.17). Catalysed by dihydrofolate synthase / folylpolyglutamate synthase: folC (T15_0054), T15_0127.
- Dihydrofolate <=> Tetrahydrofolate. Tetrahydrofolate + NAD+ <=> Dihydrofolate + NADH + H+ (R00936, EC 1.5.1.3). Catalysed by dihydrofolate reductase: folA (T15_1125).
- Dihydrofolate <=> Tetrahydrofolate. Tetrahydrofolate + NADP+ <=> Dihydrofolate + NADPH + H+ (R00939, EC 1.5.1.3). Catalysed by dihydrofolate reductase: folA.
- D-Glucose 1-phosphate => UDP-glucose. UTP + D-Glucose 1-phosphate <=> Diphosphate + UDP-glucose (R00289, EC 2.7.7.9). Catalysed by UTP--glucose-1-phosphate uridylyltransferase: galU (T15_2109).
- beta-D-Glucuronoside => D-Glucuronate. H2O + beta-D-Glucuronoside <=> D-Glucuronate + Alcohol (R01478, EC 3.2.1.31). Catalysed by beta-glucuronidase: uidA (T15_0791).
- 2-Oxo-3-hydroxy-4-phosphobutanoate <=> O-Phospho-4-hydroxy-L-threonine. O-Phospho-4-hydroxy-L-threonine + 2-Oxoglutarate <=> 2-Oxo-3-hydroxy-4-phosphobutanoate + L-Glutamate (R05085, EC 2.6.1.52). Catalysed by phosphoserine aminotransferase: serC (T15_1320).
- Pyridoxine phosphate => Pyridoxal phosphate. Pyridoxine phosphate + Oxygen <=> Hydrogen peroxide + Pyridoxal phosphate (R00278, EC 1.4.3.5). Catalysed by pyridoxamine 5'-phosphate oxidase: T15_1956.
- 2-Dehydropantoate => (R)-Pantoate. (R)-Pantoate + NADP+ <=> 2-Dehydropantoate + NADPH + H+ (R02472, EC 1.1.1.169). Catalysed by 2-dehydropantoate 2-reductase: panE (T15_0642).
- Thiamine => Thiamin diphosphate. ATP + Thiamine <=> AMP + Thiamin diphosphate (R00619, EC 2.7.6.2). Catalysed by thiamine pyrophosphokinase: T15_2065.
- L-Valine <=> 3-Methyl-2-oxobutanoic acid. L-Valine + 2-Oxoglutarate <=> 3-Methyl-2-oxobutanoic acid + L-Glutamate (R01214, EC 2.6.1.42). Catalysed by branched-chain amino acid aminotransferase: ilvE (T15_1244).
- Dihydrolipoylprotein => Enzyme N6-(dihydrolipoyl)lysine. Dihydrolipoylprotein + Lipoyl-carrier protein E2 <=> Glycine cleavage system H + Enzyme N6-(dihydrolipoyl)lysine (R12432, EC 2.3.1.204). Catalysed by lipoyl-[GcvH]:protein N-lipoyltransferase: T15_0300.
- Phylloquinone => Phylloquinol. Phylloquinone + NADH + H+ <=> Phylloquinol + NAD+ (R03816, EC 1.6.5.2). Catalysed by NAD(P)H dehydrogenase (quinone): T15_1635.
- GTP => 7,8-Dihydroneopterin 3'-triphosphate. GTP + H2O <=> 7,8-Dihydroneopterin 3'-triphosphate + Formate (R00424, EC 3.5.4.16). Catalysed by GTP cyclohydrolase IA: folE (T15_0848).
- Menaquinone => Menaquinol. Menaquinone + H+ + NADH <=> Menaquinol + NAD+ (R02964, EC 1.6.5.2). Catalysed by NAD(P)H dehydrogenase (quinone): T15_1635.
- NAD+ => NADP+. ATP + NAD+ <=> ADP + NADP+ (R00104, EC 2.7.1.23). Catalysed by NAD+ kinase: ppnK (T15_0879).
- Dihydrofolate <=> Folate. Dihydrofolate + NAD+ <=> Folate + NADH + H+ (R02235, EC 1.5.1.3). Catalysed by dihydrofolate reductase: folA.
- Folate => Tetrahydrofolate. Tetrahydrofolate + 2 NAD+ <=> Folate + 2 NADH + 2 H+ (R00937, EC 1.5.1.3). Catalysed by dihydrofolate reductase: folA.
- Tetrahydrofolate <=> THF-L-glutamate. ATP + Tetrahydrofolate + L-Glutamate <=> ADP + Orthophosphate + THF-L-glutamate (R00942, EC 6.3.2.17). Catalysed by dihydrofolate synthase / folylpolyglutamate synthase: folC, T15_0127.
- Folate => Tetrahydrofolate. Tetrahydrofolate + 2 NADP+ <=> Folate + 2 NADPH + 2 H+ (R00940, EC 1.5.1.3). Catalysed by dihydrofolate reductase: folA.
- Dihydrofolate <=> Folate. Dihydrofolate + NADP+ <=> Folate + NADPH + H+ (R02236, EC 1.5.1.3). Catalysed by dihydrofolate reductase: folA.
- Enzyme N6-(dihydrolipoyl)lysine <=> Enzyme N6-(lipoyl)lysine. Enzyme N6-(dihydrolipoyl)lysine + NAD+ <=> Enzyme N6-(lipoyl)lysine + NADH + H+ (R07618, EC 1.8.1.4). Catalysed by dihydrolipoyl dehydrogenase: lpd (T15_1896).
- Pyridoxal <=> Pyridoxal phosphate. ATP + Pyridoxal <=> ADP + Pyridoxal phosphate (R00174, EC 2.7.1.35). Catalysed by pyridoxine kinase: pdxK (T15_0318), T15_1576.
- L-Methionine => S-Adenosyl-L-methionine. Orthophosphate + Diphosphate + S-Adenosyl-L-methionine <=> ATP + L-Methionine + H2O (R00177, EC 2.5.1.6). Catalysed by S-adenosylmethionine synthetase: metK (T15_1636).
- Nicotinate => Nicotinate D-ribonucleotide. Nicotinate D-ribonucleotide + Diphosphate + ADP + Orthophosphate <=> Nicotinate + 5-Phospho-alpha-D-ribose 1-diphosphate + ATP + H2O + H+ (R01724, EC 6.3.4.21). Catalysed by nicotinate phosphoribosyltransferase: pncB (T15_1738).
- Pyridoxine <=> Pyridoxine phosphate. ATP + Pyridoxine <=> ADP + Pyridoxine phosphate (R01909, EC 2.7.1.35). Catalysed by pyridoxine kinase: pdxK, T15_1576.
- L-Cysteine => [Enzyme]-S-sulfanylcysteine. [Enzyme]-cysteine + L-Cysteine <=> [Enzyme]-S-sulfanylcysteine + L-Alanine (R07460, EC 2.8.1.7). Catalysed by cysteine desulfurase: iscS (T15_0875), T15_1179.
- Octanoic acid => [Lipoyl-carrier protein E2]-N6-octanoyl-L-lysine. ATP + Octanoic acid + Lipoyl-carrier protein E2 <=> [Lipoyl-carrier protein E2]-N6-octanoyl-L-lysine + AMP + Diphosphate (R12429, EC 6.3.1.20). Catalysed by lipoate---protein ligase: lplA (T15_0306), T15_1891.
- 7,8-Dihydrobiopterin => Tetrahydrobiopterin. Tetrahydrobiopterin + NADP+ <=> 7,8-Dihydrobiopterin + NADPH + H+ (R11765, EC 1.5.1.3). Catalysed by dihydrofolate reductase: folA.
- THF-polyglutamate <=> THF-polyglutamate. ATP + THF-polyglutamate(n) + L-Glutamate <=> ADP + Orthophosphate + THF-polyglutamate(n+1) (R04241, EC 6.3.2.17). Catalysed by dihydrofolate synthase / folylpolyglutamate synthase: folC, T15_0127.

## Other genes on the map
- folK (T15_0845): 2-amino-4-hydroxy-6-hydroxymethyldihydropteridi ne pyrophosphokinase [K00950; EC 2.7.6.3]

The pathway described above: Biosynthesis of cofactors - Streptococcus suis T15
KEGG pathway ssui01240
Class: Pathway map

## Modules complete in this genome
- Adenine ribonucleotide biosynthesis, IMP => ADP,ATP (M00049)
- Pyrimidine ribonucleotide biosynthesis, UMP => UDP/UTP,CDP/CTP (M00052)
- C1-unit interconversion, prokaryotes (M00140)
- Coenzyme A biosynthesis, pantothenate => CoA (M00120)
